Cardiolipin Biosynthesis CL(22:5(7Z,10Z,13Z,16Z,19Z)/20:4(5Z,8Z,11Z,14Z)/22:5(4Z,7Z,10Z,13Z,16Z)/22:5(4Z,7Z,10Z,13Z,16Z)) (SMP0251174)

Organism: Homo sapiens
Category: Metabolite Pathway / Metabolic

Summary:
Cardiolipin (CL) is an important component of the inner mitochondrial membrane where it constitutes about 20% of the total lipid composition. It is essential for the optimal function of numerous enzymes that are involved in mitochondrial energy metabolism (Wikipedia). Cardiolipin biosynthesis occurs mainly in the mitochondria, but there also exists an alternative synthesis route for CDP-diacylglycerol that takes place in the endoplasmic reticulum. This second route may supplement this pathway. All membrane-localized enzymes are coloured dark green in the image. First, dihydroxyacetone phosphate (or glycerone phosphate) from glycolysis is used by the cytosolic enzyme glycerol-3-phosphate dehydrogenase [NAD(+)] to synthesize sn-glycerol 3-phosphate. Second, the mitochondrial outer membrane enzyme glycerol-3-phosphate acyltransferase esterifies an acyl-group to the sn-1 position of sn-glycerol 3-phosphate to form 1-acyl-sn-glycerol 3-phosphate (lysophosphatidic acid or LPA). Third, the enzyme 1-acyl-sn-glycerol-3-phosphate acyltransferase converts LPA into phosphatidic acid (PA or 1,2-diacyl-sn-glycerol 3-phosphate) by esterifying an acyl-group to the sn-2 position of the glycerol backbone. PA is then transferred to the inner mitochondrial membrane to continue cardiolipin synthesis. Fourth, magnesium-dependent phosphatidate cytidylyltransferase catalyzes the conversion of PA into CDP-diacylglycerol. Fifth, CDP-diacylglycerol--glycerol-3-phosphate 3-phosphatidyltransferase synthesizes phosphatidylglycerophosphate (PGP). Sixth, phosphatidylglycerophosphatase and protein-tyrosine phosphatase dephosphorylates PGP to form phosphatidylglycerol (PG). Last, cardiolipin synthase catalyzes the synthesis of cardiolipin by transferring a phosphatidyl group from a second CDP-diacylglycerol to PG. It requires a divalent metal cation cofactor.

Proteins:
Glycerol-3-phosphate dehydrogenase [NAD(+)], cytoplasmic (GPD1, P21695); 1-Acyl-sn-glycerol-3-phosphate acyltransferase epsilon (AGPAT5, Q9NUQ2); Phosphatidate cytidylyltransferase 2 (CDS2, O95674); CDP-diacylglycerol--glycerol-3-phosphate 3-phosphatidyltransferase, mitochondrial (PGS1, Q32NB8); Phosphatidylglycerophosphatase and protein-tyrosine phosphatase 1 (PTPMT1, Q8WUK0); Cardiolipin synthase (CRLS1, Q9UJA2); Glycerol-3-phosphate acyltransferase

Genes in the diagram:
GPAM

Metabolites:
Arachidonyl-CoA; CDP-DG(22:5(4Z,7Z,10Z,13Z,16Z)/22:5(4Z,7Z,10Z,13Z,16Z)); CDP-DG(22:5(7Z,10Z,13Z,16Z,19Z)/20:4(5Z,8Z,11Z,14Z)); Clupanodonoyl-CoA; Coenzyme A; Cytidine monophosphate; Cytidine triphosphate; Dihydroxyacetone phosphate; Glycerol 3-phosphate; Hydrogen Ion; LysoPA(22:5(7Z,10Z,13Z,16Z,19Z)/0:0); NAD; NADH; PA(22:5(7Z,10Z,13Z,16Z,19Z)/20:4(5Z,8Z,11Z,14Z)); PG(16:0/16:0); PGP(22:5(7Z,10Z,13Z,16Z,19Z)/20:4(5Z,8Z,11Z,14Z)); Phosphate; Pyrophosphate; Water

Reactions among these elements:
1. Dihydroxyacetone phosphate + NADH => Glycerol 3-phosphate + NAD; catalyst: Glycerol-3-phosphate dehydrogenase [NAD(+)], cytoplasmic (GPD1)
2. Clupanodonoyl-CoA + Glycerol 3-phosphate => Coenzyme A + LysoPA(22:5(7Z,10Z,13Z,16Z,19Z)/0:0); catalyst: Glycerol-3-phosphate acyltransferase (GPAM)
3. LysoPA(22:5(7Z,10Z,13Z,16Z,19Z)/0:0) + Arachidonyl-CoA => PA(22:5(7Z,10Z,13Z,16Z,19Z)/20:4(5Z,8Z,11Z,14Z)) + Coenzyme A; catalyst: 1-Acyl-sn-glycerol-3-phosphate acyltransferase epsilon (AGPAT5)
4. Cytidine triphosphate + PA(22:5(7Z,10Z,13Z,16Z,19Z)/20:4(5Z,8Z,11Z,14Z)) => Pyrophosphate + CDP-DG(22:5(7Z,10Z,13Z,16Z,19Z)/20:4(5Z,8Z,11Z,14Z)); catalyst: Phosphatidate cytidylyltransferase 2 (CDS2)
5. CDP-DG(22:5(7Z,10Z,13Z,16Z,19Z)/20:4(5Z,8Z,11Z,14Z)) + Glycerol 3-phosphate => PGP(22:5(7Z,10Z,13Z,16Z,19Z)/20:4(5Z,8Z,11Z,14Z)) + Cytidine monophosphate; catalyst: CDP-diacylglycerol--glycerol-3-phosphate 3-phosphatidyltransferase, mitochondrial (PGS1)

References:
PMID 16678169, PMID 21173190, PMID 22409430, PMID 16460752, PMID 24549054, PMID 7772607, PMID 14702039, PMID 17974005